AGORA2 Staphylococcus aureus M0663: genome-scale metabolic model of Staphylococcus aureus M0663 (version 2.01)
AGORA2 reconstructs the metabolism of human-associated microbes: drafts from KBase/ModelSEED refined with the DEMETER pipeline (Heinken et al. 2023, PMID 36658342).

The model has 1402 reactions, 1173 metabolites and 790 genes. Metabolites by compartment: cytosol 994, extracellular space 179.

Subsystems (reactions, genes):
- Exchange/demand reaction: 195, 110
- Transport, extracellular: 189, 147
- Glycerophospholipid metabolism: 160, 22
- Fatty acid synthesis: 124, 11
- Cell wall biosynthesis: 74, 33
- Nucleotide interconversion: 64, 27
- Valine, leucine, and isoleucine metabolism: 33, 25
- Glycolysis/gluconeogenesis: 33, 31
- Ubiquinone and other terpenoid-quinone biosynthesis: 24, 12
- Arginine and proline metabolism: 24, 25
- Folate metabolism: 24, 18
- Pyrimidine synthesis: 23, 13
- Pyruvate metabolism: 22, 25
- Glycine, serine, alanine, and threonine metabolism: 21, 21
- Citric acid cycle: 20, 20
- Methionine and cysteine metabolism: 20, 19
- Pentose phosphate pathway: 20, 17
- Peptide metabolism: 18, 3
- Histidine metabolism: 17, 13
- Reactions with no subsystem: 15, 15
- Vitamin B2 metabolism: 14, 13
- Aminosugar metabolism: 13, 13
- Vitamin B12 metabolism: 11, 3
- Purine synthesis: 11, 12
- Phenylalanine metabolism: 11, 11
- Purine catabolism: 10, 9
- CoA synthesis: 10, 9
- Heme synthesis: 10, 10
- NAD metabolism: 10, 8
- Galactose metabolism: 9, 6
- Tryptophan metabolism: 9, 14
- Fatty acid oxidation: 9, 8
- Lysine metabolism: 8, 8
- Alanine and aspartate metabolism: 8, 8
- Pyrimidine catabolism: 8, 3
- Drug metabolism: 7, 4
- Glutamate metabolism: 7, 8
- Terpenoid backbone biosynthesis: 7, 5
- Glutathione metabolism: 6, 4
- Urea cycle: 6, 7
- Cholesterol metabolism: 6, 5
- Fructose and mannose metabolism: 6, 5
- Glyoxylate and dicarboxylate metabolism: 6, 7
- Propanoate metabolism: 5, 7
- Butanoate metabolism: 5, 5
- Squalene and cholesterol synthesis: 5, 5
- Starch and sucrose metabolism: 5, 3
- Unassigned: 5, 4
- Beta-alanine metabolism: 4, 2
- Nucleotide salvage pathway: 4, 3
- Biotin metabolism: 4, 5
- Pentose and glucuronate interconversions: 3, 3
- Tetrahydrobiopterin metabolism: 3, 2
- Naphthalene degradation: 3, 1
- Inositol phosphate metabolism: 3, 1
- Tyrosine metabolism: 3, 4
- ROS detoxification: 3, 8
- Thiamine metabolism: 3, 3
- Polycyclic aromatic hydrocarbon degradation: 2, 1
- Vitamin B6 metabolism: 2, 3
- Aminobenzoate degradation: 2, 2
- Methane metabolism: 2, 2
- Oxidative phosphorylation: 2, 5
- tRNA Charging: 2, 2
- Nitrogen metabolism: 2, 1
- Sulfur metabolism: 2, 4
- Benzoate degradation: 1, 1
- Miscellaneous: 1, 0
- Selenoamino acid metabolism: 1, 1
- Biosynthesis of siderophore group nonribosomal peptides: 1, 1
- Lipoate metabolism: 1, 2
- Others: 1, 1